Tryptophan metabolism in Streptococcus pneumoniae TCH8431/19A
Subsystem of 525381.4 (emmamglass/Bacterial_Pathogens_GENRE_Database), a genome-scale metabolic model of Streptococcus pneumoniae TCH8431/19A. It holds 3 reactions and 5 genes.
The model file names no subsystems; reactions are grouped by the subsystem or pathway that their identifiers have in BiGG, VMH, KEGG or MetaCyc, so a group may be only a fragment of its pathway.
The model names genes by KEGG entries, such as vei:Veis_0353. These are probably homologs, not this organism's own genes.

- Indole-3-acetamide + H2O → Indoleacetate + NH3 in the cytosol. Indole Acetamide Hydrolase (EC 3.5.1.4), encoded by vei:Veis_0353 or lagg:B0E33_10030 or fbt:D770_25305.
- o-Aminomuconate + H2O → NH3 + 4-Oxalocrotonate in the cytosol. 2-Aminomuconate Aminohydrolase (EC 3.5.99.5), encoded by mmai:sS8_3505.
- Serotonin + Acetyl-CoA → N-Acetylserotonin + CoA + H+ in the cytosol. Acetyl-CoA:aralkylamine N-acetyltransferase (EC 2.3.1.87), encoded by sff:FOB90_08355.

Genes: vei:Veis_0353, lagg:B0E33_10030, fbt:D770_25305, mmai:sS8_3505, sff:FOB90_08355